One subsystem of Bacteroides coprophilus DSM 18228 (cgj-tang/MAMBO_MCMC_run), a genome-scale metabolic model of Phocaeicola coprophilus DSM 18228 = JCM 13818: 41 reactions and 60 genes.
The model file names no subsystems; reactions are grouped by the subsystem or pathway that their identifiers have in BiGG, VMH, KEGG or MetaCyc, so a group may be only a fragment of its pathway.

1. arabinose-5-phosphate isomerase, EC 5.3.1.13
   D-ribulose 5-phosphate(2-) ⇌ D-Arabinose 5-phosphate  (cytosol)
   Genes: 0000000.0.peg.144

2. N-Acetylneuraminate lyase, EC 4.1.3.3
   N-acetylneuraminate → N-acetyl-D-mannosamine + pyruvate  (cytosol)
   Genes: 0000000.0.peg.2022

3. N-acetylglucosamine-6-phosphate deacetylase, EC 3.5.1.25
   N-acetyl-D-glucosamine 6-phosphate(2-) + H2O → acetate + D-Glucosamine 6-phosphate  (cytosol)
   Genes: 0000000.0.peg.2344 and 0000000.0.peg.2345

4. glucosamine-6-phosphate deaminase, EC 3.5.99.6
   D-Glucosamine 6-phosphate + H2O → D-Fructose 6-phosphate + Ammonium  (cytosol)
   Genes: 0000000.0.peg.788 and 0000000.0.peg.789

5. mannose-6-phosphate isomerase, EC 5.3.1.8
   D-Mannose 6-phosphate ⇌ D-Fructose 6-phosphate  (cytosol)
   Genes: 0000000.0.peg.2273

6. alcohol dehydrogenase (methanol), EC 1.1.1.1
   methanol + NAD+ ⇌ formaldehyde + H+ + NADH  (cytosol)

7. alcohol dehydrogenase (glycerol), EC 1.1.1.1
   D-Glyceraldehyde + H+ + NADH ⇌ Glycerol + NAD+  (cytosol)
   Genes: 0000000.0.peg.2154

8. alcohol dehydrogenase (butanol), EC 1.1.1.-
   butanol + NAD+ ⇌ Butanal + H+ + NADH  (cytosol)
   Genes: 0000000.0.peg.3273

9. Amylomaltase (maltotriose), EC 2.4.1.25
   Maltose + maltotriose → D-glucose + Maltotetraose  (cytosol)
   Genes: 0000000.0.peg.2111

10. Amylomaltase (maltotetraose), EC 2.4.1.25
   Maltose + Maltotetraose → D-glucose + maltopentaose  (cytosol)
   Genes: 0000000.0.peg.2111

11. Amylomaltase (maltopentaose), EC 2.4.1.25
   Maltose + maltopentaose → D-glucose + Maltohexaose  (cytosol)
   Genes: 0000000.0.peg.2111

12. Amylomaltase (maltohexaose), EC 2.4.1.25
   Maltose + Maltohexaose → D-glucose + maltoheptaose  (cytosol)
   Genes: 0000000.0.peg.2111

13. 2-dehydro-3-deoxygluconokinase, EC 2.7.1.178, 2.7.1.45
   2-Dehydro-3-deoxy-D-gluconate + ATP → 2-Dehydro-3-deoxy-D-gluconate 6-phosphate + ADP + H+  (cytosol)
   Genes: 547042.5.peg.3023 or (547042.5.peg.517 and 547042.5.peg.518)

14. Deoxyribokinase, EC 2.7.1.15
   ATP + 2-deoxy-D-ribose → 2-deoxy-D-ribose 5-phosphate(2-) + ADP + H+  (cytosol)
   Genes: 0000000.0.peg.2170 or 0000000.0.peg.681

15. L-fucose isomerase, EC 5.3.1.25
   L-fucose ⇌ L-fuculose  (cytosol)
   Genes: 0000000.0.peg.3061

16. L-fuculokinase, EC 2.7.1.51
   ATP + L-fuculose → ADP + L-Fuculose 1-phosphate + H+  (cytosol)
   Genes: 0000000.0.peg.3058

17. L-fuculose 1-phosphate aldolase, EC 4.1.2.17
   L-Fuculose 1-phosphate ⇌ Dihydroxyacetone phosphate + (S)-lactaldehyde  (cytosol)
   Genes: 0000000.0.peg.3059

18. alkaline phosphatase, EC 3.1.3.1
   Dihydroxyacetone phosphate + H2O → glycerone + phosphate  (cytosol)
   Genes: 0000000.0.peg.2084 or 0000000.0.peg.866

19. glycerol-3-phosphate dehydrogenase (NADP), EC 1.1.1.94
   Glycerol 3-phosphate + NADP+ ⇌ Dihydroxyacetone phosphate + H+ + NADPH  (cytosol)
   Genes: 0000000.0.peg.739

20. lacaldehyde reductase (S-propane-1,2-diol forming), EC 1.1.1.77
   H+ + (S)-lactaldehyde + NADH ⇌ (S)-propane-1,2-diol + NAD+  (cytosol)
   Genes: 0000000.0.peg.3060

21. beta-fructofuranosidase, EC 3.2.1.26
   H2O + Sucrose 6-phosphate → D-Fructose + D-Glucose 6-phosphate  (cytosol)
   Genes: 0000000.0.peg.2046

22. hexokinase (D-fructose:ATP), EC 2.7.1.1
   ATP + D-Fructose → ADP + D-Fructose 6-phosphate + H+  (cytosol)
   Genes: 0000000.0.peg.2044

23. phosphoglucomutase, EC 5.4.2.2
   D-Glucose 1-phosphate ⇌ D-Glucose 6-phosphate  (cytosol)
   Genes: 0000000.0.peg.1233

24. a-galactosidase (melibiose), EC 3.2.1.22
   H2O + Melibiose → D-Galactose + D-glucose  (cytosol)
   Genes: 0000000.0.peg.2028

25. hexokinase (D-mannose:ATP), EC 2.7.1.7
   ATP + D-Mannose → ADP + H+ + D-Mannose 6-phosphate  (cytosol)

26. phosphomannomutase, EC 5.4.2.8
   D-Mannose 1-phosphate ⇌ D-Mannose 6-phosphate  (cytosol)
   Genes: 0000000.0.peg.2847

27. b-galactosidase, EC 3.2.1.23
   H2O + Lactose → D-Galactose + D-glucose  (cytosol)
   Genes: 0000000.0.peg.1117 or (0000000.0.peg.121 and 0000000.0.peg.3262) or 0000000.0.peg.1773 or (0000000.0.peg.2609 and 0000000.0.peg.2610) or 0000000.0.peg.2723 or 0000000.0.peg.2728 or (0000000.0.peg.2781 and 0000000.0.peg.2782) or 0000000.0.peg.2832 or (0000000.0.peg.299 and 0000000.0.peg.80) or (0000000.0.peg.3144 and 0000000.0.peg.3146) or 0000000.0.peg.3173 or 0000000.0.peg.950

28. maltose O-acetyltransferase, EC 2.3.1.79
   Acetyl-CoA + Maltose ⇌ Acetyl-maltose + CoA  (cytosol)
   Genes: 0000000.0.peg.2319 or 0000000.0.peg.3272 or 0000000.0.peg.363

29. methylmalonyl-CoA epimerase, EC 5.1.99.1
   (R)-methylmalonyl-CoA(5-) ⇌ (S)-methylmalonyl-CoA(5-)  (cytosol)
   Genes: 0000000.0.peg.3135

30. Methylmalonyl-CoA decarboxylase, EC 4.1.1.9
   H+ + (S)-methylmalonyl-CoA(5-) → CO2 + Propanoyl-CoA  (cytosol)
   Genes: 0000000.0.peg.3136 and 0000000.0.peg.3139

31. Phosphate acetyltransferase, EC 2.3.1.8
   phosphate + Propanoyl-CoA → CoA + Propanoyl phosphate  (cytosol)
   Genes: 0000000.0.peg.2104

32. Propionate kinase, EC 2.7.2.1
   ADP + Propanoyl phosphate ⇌ ATP + propionate  (cytosol)
   Genes: 0000000.0.peg.2105

33. 2-Oxobutanoate formate lyase, EC 2.3.1.54
   2-Oxobutanoate + CoA → Formate + Propanoyl-CoA  (cytosol)
   Genes: 0000000.0.peg.362

34. Phosphofructokinase, EC 2.7.1.11
   ATP + D-Tagatose 6-phosphate → ADP + H+ + D-Tagatose 1,6-biphosphate  (cytosol)
   Genes: 0000000.0.peg.1789 or 0000000.0.peg.1947 or 0000000.0.peg.2704

35. Phosphoglycolate phosphatase, EC 3.1.3.18
   2-phosphonatoglycolate(3-) + H2O → glycolate + phosphate  (cytosol)
   Genes: 0000000.0.peg.2350 or 0000000.0.peg.2960 or 0000000.0.peg.679

36. phosphopentomutase, EC 5.4.2.7
   alpha-D-Ribose 1-phosphate ⇌ alpha-D-Ribose 5-phosphate  (cytosol)

37. ribokinase, EC 2.7.1.15
   ATP + D-ribose → ADP + H+ + alpha-D-Ribose 5-phosphate  (cytosol)
   Genes: 0000000.0.peg.2170 or 0000000.0.peg.681

38. sucrose hydrolyzing enzyme, EC 3.2.1.26
   H2O + Sucrose → D-Fructose + D-glucose  (cytosol)

39. tartronate semialdehyde reductase, EC 1.1.1.60
   2-Hydroxy-3-oxopropanoate + H+ + NADH ⇌ D-glycerate + NAD+  (cytosol)

40. UDPglucose 4-epimerase, EC 5.1.3.2
   UDPglucose ⇌ UDP-D-galactose(2-)  (cytosol)
   Genes: 0000000.0.peg.660

41. UDPglucose--hexose-1-phosphate uridylyltransferase, EC 2.7.7.12
   (2R,3R,4S,5R,6R)-3,4,5-trihydroxy-6-(hydroxymethyl)oxan-2-yl phosphate + UDPglucose ⇌ D-Glucose 1-phosphate + UDP-D-galactose(2-)  (cytosol)

Subsystem: Alternate Carbon Metabolism